One subsystem of Model Exported from COBRA Toolbox (emilpaulitz/PCM), a genome-scale metabolic model of an organism or community that the file does not name: 10 reactions and 7 genes.

- Nicotinamide adenine dinucleotide phosphate - reduced + H+, proton + Glutathione disulfide + 0.28052 prot_G00795 => Nicotinamide adenine dinucleotide phosphate + 2 Glutathione in the chloroplast. glutathione:NADP+ oxidoreductase (EC 1.8.1.7), encoded by ATAre_6_3G49800. Rhea 11740, 11741; KEGG R00115; MetaNetX MNXR100098.
- Hydrogen peroxide + 2 Glutathione + 0.0106857 prot_Q9SZ54 => 2 H2O, water + Glutathione disulfide in the chloroplast. glutathione:hydrogen-peroxide oxidoreductase (EC 1.11.1.9), encoded by At4g31870. Rhea 16833, 16834; KEGG R00274; MetaNetX MNXR100446. Imported from aragem model, gpr from Uniprot
- H2O, water + Glutathione + 0.44804 prot_standard => Glutamate + Cys-Gly in the chloroplast. glutathione gamma-glutamylaminopeptidase (EC 3.4.19.13), no gene assigned. Rhea 28807, 28808; KEGG R00494; MetaNetX MNXR100136. Evidence and GPR from Uniprot or BRENDA
- Adenosine 5-triphosphate + Glutamate + Cysteine + 2.0498 prot_G01058 => Adenosine 5-diphosphate + Orthophosphate + gamma-L-Glutamyl-L-cysteine in the chloroplast. L-glutamate:L-cysteine gamma-ligase (ADP-forming) (EC 6.3.2.2), encoded by ATAre_6_4G30090. Rhea 13285, 13286; KEGG R00894; MetaNetX MNXR100074.
- Adenosine 5-triphosphate + Glycine + gamma-L-Glutamyl-L-cysteine + 1.06773 prot_P46416 => Adenosine 5-diphosphate + Orthophosphate + Glutathione + 2 H+, proton in the chloroplast. gamma-L-glutamyl-L-cysteine:glycine ligase (ADP-forming) (EC 6.3.2.3), encoded by At5g27380. Rhea 13557, 13558; KEGG R00497; MetaNetX MNXR100450. Imported from aragem model, gpr from Uniprot
- 2 Glutathione + Dehydroascorbate + 7.93404e-05 prot_Q8LE52 => Ascorbate + Glutathione disulfide in the chloroplast. glutathione:dehydroascorbate oxidoreductase (EC 1.8.5.1), encoded by At5g16710. KEGG R01108; MetaNetX MNXR191861. Imported from aragem model, gpr from Uniprot
- H2O, water + Cys-Gly + 0.143914 prot_Q8RX72 => Glycine + Cysteine in the chloroplast. L-cysteinylglycine dipeptidase (EC 3.4.11.1, 3.4.11.2, 3.4.11.23, 3.4.13.-), encoded by At4g30910. Rhea 28783, 28784; KEGG R00899; MetaNetX MNXR95828. Imported from aragem model, gpr from Uniprot
- H2O, water + Cys-Gly + 0.143954 prot_Q944P7 => Glycine + Cysteine in the chloroplast. L-cysteinylglycine dipeptidase (EC 3.4.11.1, 3.4.11.2, 3.4.11.23, 3.4.13.-), encoded by At4g30920. Rhea 28783, 28784; KEGG R00899; MetaNetX MNXR95828. Imported from aragem model, gpr from Uniprot
- Nicotinamide adenine dinucleotide phosphate + Isocitrate + 0.44804 prot_standard => Nicotinamide adenine dinucleotide phosphate - reduced + alpha-Ketoglutarate, 2-Oxoglutarate + CO2, carbon dioxide in the chloroplast. Isocitrate:NADP+ oxidoreductase (decarboxylating) (EC 1.1.1.42), no gene assigned. KEGG R00267; MetaNetX MNXR191121.
- Nicotinamide adenine dinucleotide phosphate - reduced + alpha-Ketoglutarate, 2-Oxoglutarate + CO2, carbon dioxide + 0.44804 prot_standard => Nicotinamide adenine dinucleotide phosphate + Isocitrate in the chloroplast. Isocitrate:NADP+ oxidoreductase (decarboxylating) (reversible) (EC 1.1.1.42), no gene assigned. KEGG R00267; MetaNetX MNXR191121.

Subsystem: Glutathione metabolism